AGORA 1.03 Bartonella quintana Toulouse: Glutamate metabolism
Organism: Bartonella quintana Toulouse
4 reactions and 3 genes.

1. glutamate racemase, EC 5.1.1.3
   D-Glutamate ⇌ L-glutamate(1-)  (cytosol)
   Genes: 283165.6.peg.754

2. Glutamine Synthetase, EC 6.3.1.2
   ATP + L-glutamate(1-) + Ammonium → ADP + L-glutamine + proton + hydrogenphosphate  (cytosol)
   Genes: 283165.6.peg.940

3. glutamate dehydrogenase (NAD), EC 1.4.1.2, 1.4.1.3, 1.4.1.4
   L-glutamate(1-) + Water + Nicotinamide adenine dinucleotide → 2-Oxoglutarate + proton + Nicotinamide adenine dinucleotide - reduced + Ammonium  (cytosol)
   Genes: 283165.4.peg.1416

4. glutamate dehydrogenase (NADP), EC 1.4.1.13, 1.4.1.3, 1.4.1.4
   L-glutamate(1-) + Water + Nicotinamide adenine dinucleotide phosphate ⇌ 2-Oxoglutarate + proton + Nicotinamide adenine dinucleotide phosphate - reduced + Ammonium  (cytosol)

Genes: 283165.6.peg.940, 283165.4.peg.1416, 283165.6.peg.754